One subsystem of KBase model GCF_001482385.1, a genome-scale metabolic model of Pseudoalteromonas rubra: 3 reactions and 6 genes.
The model file names no subsystems; reactions are grouped by the subsystem or pathway that their identifiers have in BiGG, VMH, KEGG or MetaCyc, so a group may be only a fragment of its pathway.

- H2O [cytosol] → H2O [extracellular space]. H2Ot5, no gene assigned.
- L-Glutamate [extracellular space] + H+ [extracellular space] ⇌ L-Glutamate [cytosol] + H+ [cytosol]. GLUt2, encoded by AT705_RS03810 and AT705_RS00450.
- L-Lysine [cytosol] + H+ [extracellular space] ⇌ L-Lysine [extracellular space] + H+ [cytosol]. L-lysine transport out via proton antiport reversible, encoded by AT705_RS07970 and AT705_RS23030 and AT705_RS24205 and AT705_RS05075.

Genes: AT705_RS03810, AT705_RS00450, AT705_RS07970, AT705_RS23030, AT705_RS24205, AT705_RS05075

Subsystem: Transport, Vacuolar